Methionine Metabolism in Clostridium acetobutylicum ATCC 824
Subsystem of iFS431 (IdunBurgos/Ruminiclostridium-cellullolyticum-model-final), a genome-scale metabolic model of Clostridium acetobutylicum ATCC 824. It holds 7 reactions and 8 genes.
The model file names no subsystems; reactions are grouped by the subsystem or pathway that their identifiers have in BiGG, VMH, KEGG or MetaCyc, so a group may be only a fragment of its pathway.

1. cystathionine b-lyase (CYSTL), EC 4.4.1.8
   H2O + Cystathionine → Pyruvate + NH3 + Homocysteine  (cytoplasm)
   Genes: CAC0930 or CAC0391

2. methionine synthase (METS), EC 2.1.1.13
   Homocysteine + 5-Methyltetrahydrofolate → H+ + Tetrahydrofolate + L-Methionine  (cytoplasm)
   Genes: CAC0578

3. methionine adenosyltransferase (METAT), EC 2.5.1.6
   ATP + H2O + L-Methionine → Phosphate + PPi + S-Adenosyl-L-methionine  (cytoplasm)
   Genes: CAC2856

4. homocysteine S-methyltransferase (HCYSMT), EC 2.1.1, 2.1.1.10
   Homocysteine + S-Adenosyl-L-methionine → H+ + L-Methionine + S-Adenosyl-homocysteine  (cytoplasm)
   Genes: CAC3348

5. S-adenosylhomocysteine nucleosidase (AHCYSNS), EC 3.2.2.9
   H2O + S-Adenosyl-homocysteine → Adenine + S-Ribosylhomocysteine  (cytoplasm)
   Genes: CAC2117

6. S-ribosylhomocysteine cleavage enzyme (RHCCE), EC 4.4.1.21
   S-Ribosylhomocysteine → Homocysteine + 4-5-dihydroxy-2-3-pentanedione  (cytoplasm)
   Genes: CAC2942

7. homoserine O-succinyltransferase (HSST), EC 2.3.1.46
   L-Homoserine + Succinyl-CoA → CoA + O-Succinyl-L-homoserine  (cytoplasm)
   Genes: CAC1825

Genes: CAC0930, CAC0391, CAC1825, CAC0578, CAC3348, CAC2117, CAC2856, CAC2942